bin_011 (David-Lee86/min-com-choc): L-methionine biosynthesis II (plants)
Organism: an organism or community that the file does not name
6 reactions and 8 genes.

- L-homoserine + ATP -> H+ + O-phospho-L-homoserine + ADP in the cytosol. ATP:L-homoserine O-phosphotransferase, encoded by bin_011_contig30_11252_12055_-.
- L-cysteine + O-phospho-L-homoserine -> L-cystathionine + phosphate in the cytosol. cystathionine gamma-synthase, encoded by (bin_011_contig15_5434_6303_-) or (bin_011_contig15_6529_6717_-) or (bin_011_contig15_6819_7724_-) or (bin_011_contig4_57618_57929_+) or (bin_011_contig4_57926_58756_+).
- L-cystathionine -> 2-aminoprop-2-enoate + L-homocysteine in the cytosol. RXN-15131, no gene assigned.
- 2-aminoprop-2-enoate -> 2-iminopropanoate in the cytosol. RXN-15124, no gene assigned.
- 2-iminopropanoate + H2O -> pyruvate + ammonium in the cytosol. RXN-15127, no gene assigned.
- 5-methyltetrahydropteroyl tri-L-glutamate + L-homocysteine -> tetrahydropteroyl tri-L-glutamate + L-methionine in the cytosol. 5-methyltetrahydropteroyltri-L-glutamate:L-homocysteine S-methyltransferase, encoded by (bin_011_contig2_29820_30119_-) or (bin_011_contig2_30026_30889_-).

Genes: bin_011_contig30_11252_12055_-, bin_011_contig15_5434_6303_-, bin_011_contig15_6529_6717_-, bin_011_contig15_6819_7724_-, bin_011_contig4_57618_57929_+, bin_011_contig4_57926_58756_+, bin_011_contig2_29820_30119_-, bin_011_contig2_30026_30889_-